A KEGG organism pathway
Organism: Xylella fastidiosa subsp. fastidiosa GB514 (Prokaryotes > Bacteria > other Gammaproteobacteria > Xylella)
Derived from the reference map by orthology, which does not show that the pathway is active here.

Reactions:
* trans-Cinnamate => cis-3-(3-Carboxyethenyl)-3,5-cyclohexadiene-1,2-diol. trans-Cinnamate + Oxygen + NADH + H+ <=> cis-3-(3-Carboxyethenyl)-3,5-cyclohexadiene-1,2-diol + NAD+ (R06783, EC 1.14.12.19). Catalysed by 3-phenylpropionate/trans-cinnamate dioxygenase ferredoxin component: XFLM_09040.
* epsilon-Caprolactone => 6-Hydroxyhexanoic acid. epsilon-Caprolactone + H2O <=> 6-Hydroxyhexanoic acid (R03751, EC 3.1.1.17). Catalysed by gluconolactonase: XFLM_08220.
* Phenylpropanoate => cis-3-(Carboxy-ethyl)-3,5-cyclo-hexadiene-1,2-diol. Phenylpropanoate + Oxygen + NADH + H+ <=> cis-3-(Carboxy-ethyl)-3,5-cyclo-hexadiene-1,2-diol + NAD+ (R06782, EC 1.14.12.19). Catalysed by 3-phenylpropionate/trans-cinnamate dioxygenase ferredoxin component: XFLM_09040.

This pathway is Degradation of aromatic compounds - Xylella fastidiosa subsp. fastidiosa GB514.
KEGG pathway xff01220
Class: Pathway map
